One subsystem of Generated by homology with MetaCyc database (JunGeng/Microbiota-D3), a genome-scale metabolic model of Mitsuokella multacida DSM 20544: 4 reactions and 2 genes.

1. uroporphyrinogen-III C-methyltransferase;uroporphyrin-III (C2)-methyltransferase;S-adenosyl-L-methionine:uroporphyrinogen-III C-methyltransferase;uroporphyrinogen-III (C2)-methyltransferase
   S-Adenosyl-L-methionine + uroporphyrinogen-III -> S-adenosyl-L-homocysteine + precorrin-1 + H+  (system)
   Genes: cobA or WP_147653091.1

2. uroporphyrinogen-III (C7)-methyltransferase;uroporphyrin-III (C7)-methyltransferase;precorrin-1 C-methyltransferase;S-adenosyl-L-methionine:precorrin-1 C-methyltransferase
   precorrin-1 + S-Adenosyl-L-methionine -> S-adenosyl-L-homocysteine + precorrin-2  (system)
   Genes: cobA or WP_147653091.1

3. precorrin-2 dehydrogenase, EC 1.3.1.76
   precorrin-2 + NAD+ -> NADH + 2 H+ + sirohydrochlorin  (system)
   Genes: WP_147653091.1

4. sirohydrochlorin ferrochelatase, EC 4.99.1.4
   Fe2+ + sirohydrochlorin -> 2 H+ + siroheme  (system)
   Genes: WP_147653091.1

Genes: WP_147653091.1, cobA

Subsystem: siroheme biosynthesis